Purine metabolism in an organism or community that the file does not name
Subsystem of AAA023J06 (joshamilton/Hamilton_acI_2017), a genome-scale metabolic model of an organism or community that the file does not name. It holds 11 reactions and 6 genes.
The model file names no subsystems; reactions are grouped by the subsystem or pathway that their identifiers have in BiGG, VMH, KEGG or MetaCyc, so a group may be only a fragment of its pathway.

1. 2'-Deoxyadenosine 5'-monophosphate phosphohydrolase, EC 3.1.3.5
   dAMP => Deoxyadenosine  (cytosol)
   Genes: AAA023J06_CDS_1139

2. Deoxyadenosine aminohydrolase, EC 3.5.4.4
   Deoxyadenosine => Deoxyinosine  (cytosol)
   Genes: AAA023J06_CDS_693

3. 5-Phosphoribosylamine:pyrophosphate phosphoribosyltransferase, EC 2.4.2.14
   PRPP => 5-Phosphoribosylamine  (cytosol)
   Genes: AAA023J06_CDS_1454

4. IMP:NAD+ oxidoreductase, EC 1.1.1.205
   IMP <=> XMP  (cytosol)
   Genes: AAA023J06_CDS_1121

5. Xanthosine 5'-phosphate phosphohydrolase, EC 3.1.3.5
   XMP => Xanthosine  (cytosol)
   Genes: AAA023J06_CDS_1139

6. 1-(5-Phospho-D-ribosyl)-5-amino-4-imidazolecarboxylate carboxy-lyase, EC 4.1.1.21
   5'-Phosphoribosyl-4-carboxy-5-aminoimidazole => AIR  (cytosol)
   Genes: AAA023J06_CDS_1351 or AAA023J06_CDS_1350

7. 2'-Deoxyguanosine 5'-monophosphate phosphohydrolase, EC 3.1.3.5
   dGMP => Deoxyguanosine  (cytosol)
   Genes: AAA023J06_CDS_1139

8. Guanosine 5'-monophosphate phosphohydrolase, EC 3.1.3.5
   GMP => Guanosine  (cytosol)
   Genes: AAA023J06_CDS_1139

9. Adenosine 5'-monophosphate phosphohydrolase, EC 3.1.3.5
   AMP => Adenosine  (cytosol)
   Genes: AAA023J06_CDS_1139

10. Adenosine aminohydrolase, EC 3.5.4.4
   Adenosine => Inosine  (cytosol)
   Genes: AAA023J06_CDS_693

11. Inosine 5'-monophosphate phosphohydrolase, EC 3.1.3.5, 3.1.3.99
   IMP => Inosine  (cytosol)
   Genes: AAA023J06_CDS_1139

Genes: AAA023J06_CDS_693, AAA023J06_CDS_1139, AAA023J06_CDS_1454, AAA023J06_CDS_1121, AAA023J06_CDS_1351, AAA023J06_CDS_1350